D-Alanine metabolism in Gemella morbillorum
Subsystem of 29391.22 (emmamglass/PATHGENN), a genome-scale metabolic model of Gemella morbillorum. It holds 3 reactions and 4 genes.
The model file names no subsystems; reactions are grouped by the subsystem or pathway that their identifiers have in BiGG, VMH, KEGG or MetaCyc, so a group may be only a fragment of its pathway.
Identifiers like gmo:NCTC11323_00745 are KEGG genes, often of other species, which seem to stand in for this genome's matching genes.

reaction | equation | compartment | EC | gene rule | PMID
ALAR | L-Alanine <-> D-Alanine | cytosol | 5.1.1.1 | gmo:NCTC11323_00745 | -
D-Alanine:poly(ribitol phosphate) ligase (AMP-forming) | D-Alanine + (Ribitol phosphate)n + ATP <-> O-D-Alanyl-poly(ribitol phosphate) + PPi + AMP + H+ | cytosol | 6.1.1.13 | gmo:NCTC11323_00557 or gmo:NCTC11323_00555 | -
ALAALAr | ATP + 2 D-Alanine -> ADP + Phosphate + H+ + Ala-Ala | cytosol | 6.3.2.4 | gmo:NCTC11323_00758 | -